One subsystem of AGORA2 Escherichia coli KTE182, a genome-scale metabolic model of Escherichia coli KTE182, version 2.01: 12 reactions and 7 genes.

1. N-Acetyl-D-galactosaminyl-(N-acetylneuraminyl)-D-galactosyl-D-glucosylceramide Hydrolase
   N-Acetyl-D-galactosaminyl-1,4-beta-N-acetylneuraminyl-2,3-alpha-D- galactosyl-1,4-beta-D-glucosylceramide + Water ⇌ N-acetylneuraminate + GA2  (cytosol)
   Genes: WP_000871488.1

2. (N-Acetylneuraminyl)-D-galactosyl-D-glucosylceramide hydrolase
   beta-D-Galactosyl-1,4-beta-D-glucosylceramide + N-acetylneuraminate ⇌ alpha-N-acetylneuraminosyl-(2->3)-beta-D-galactosyl-(1->4)-beta-D-glucosylceramide(1-) + Water  (cytosol)
   Genes: WP_000871488.1

3. beta-D-Galactosyl-1,4-beta-D-glucosylceramide galactohydrolase
   beta-D-Galactosyl-1,4-beta-D-glucosylceramide + Water ⇌ D-Galactose + D-glucosyl-N-acylsphingosine  (cytosol)
   Genes: WP_001538356.1 or A13A_RS18230

4. beta-D-Galactosyl-1,4-beta-D-glucosylceramide galactohydrolase
   beta-D-Galactosyl-1,4-beta-D-glucosylceramide + Water ⇌ beta D-Galactose + D-glucosyl-N-acylsphingosine  (cytosol)
   Genes: WP_001538356.1 or A13A_RS18230

5. Phosphatidate Phosphatase, EC 3.1.3.4
   ceramide 1-phosphate(2-) + Water → N-acylsphingosine + hydrogenphosphate  (cytosol)
   Genes: WP_001538879.1

6. Sphingomyelin Synthase (Homo Sapiens)
   N-acylsphingosine + Phosphatidylcholine → diglyceride + sphingomyelin betaine  (cytosol)
   Genes: WP_000461633.1

7. Phosphatidate Phosphatase, EC 3.1.3.4
   Water + sphingosine 1-phosphate(1-) → hydrogenphosphate + sphingosine(1+)  (cytosol)
   Genes: WP_001538879.1

8. Sialidase, Cytosol (Neu2)
   N-acetylneuraminosyl-D-galactosyl-N-acetyl-D-galactosaminyl-(N-acetylneuraminosyl)-D-galactosyl-D-glucosylceramide dianion + Water → N-acetylneuraminate + ganglioside GM1  (cytosol)
   Genes: WP_000871488.1

9. Serine C-Palmitoyltransferase, EC 2.3.1.50
   proton + Palmitoyl-CoA (n-C16:0CoA) + L-serine → (2S)-1-hydroxy-3-oxooctadecan-2-aminium + Carbon dioxide + Coenzyme A  (cytosol)
   Genes: WP_000184862.1

10. 3-Sn-Phosphatidate Phosphohydrolase Sphingolipid Metabolism, EC 3.1.3.4
   Water + (2S,3R)-2-azaniumyl-3-hydroxyoctadecyl phosphate → hydrogenphosphate + sphinganine(1+)  (cytosol)
   Genes: WP_001538879.1

11. S-Adenosyl-L-Methionine:Methylethanolamine Phosphate N-Methyltransferase, EC 2.1.1.103
   N-methylethanolaminium phosphate(1-) + S-Adenosyl-L-methionine ⇌ Phosphodimethylethanolamine + S-Adenosyl-L-homocysteine + 2 proton  (cytosol)
   Genes: WP_000139090.1

12. S-Adenosyl-L-Methionine:Phosphodimethylethanolamine N-Methyltransferase, EC 2.1.1.103
   Phosphodimethylethanolamine + S-Adenosyl-L-methionine ⇌ S-Adenosyl-L-homocysteine + choline phosphate(1-)  (cytosol)
   Genes: WP_000139090.1

Subsystem: Sphingolipid metabolism